Cardiolipin Biosynthesis CL(16:0/18:2(9Z,12Z)/20:4(5Z,8Z,11Z,14Z)/20:4(8Z,11Z,14Z,17Z)) (SMP0098586, PW099609)

Organism: Drosophila melanogaster
Category: Metabolic

Summary:
Cardiolipin (CL) is an important component of the inner mitochondrial membrane where it constitutes about 20% of the total lipid composition. It is essential for the optimal function of numerous enzymes that are involved in mitochondrial energy metabolism (Wikipedia). Cardiolipin biosynthesis occurs mainly in the mitochondria, but there also exists an alternative synthesis route for CDP-diacylglycerol that takes place in the endoplasmic reticulum. This second route may supplement this pathway. All membrane-localized enzymes are coloured dark green in the image. First, dihydroxyacetone phosphate (or glycerone phosphate) from glycolysis is used by the cytosolic enzyme glycerol-3-phosphate dehydrogenase [NAD(+)] to synthesize sn-glycerol 3-phosphate. Second, the mitochondrial outer membrane enzyme glycerol-3-phosphate acyltransferase esterifies an acyl-group to the sn-1 position of sn-glycerol 3-phosphate to form 1-acyl-sn-glycerol 3-phosphate (lysophosphatidic acid or LPA). Third, the enzyme 1-acyl-sn-glycerol-3-phosphate acyltransferase converts LPA into phosphatidic acid (PA or 1,2-diacyl-sn-glycerol 3-phosphate) by esterifying an acyl-group to the sn-2 position of the glycerol backbone. PA is then transferred to the inner mitochondrial membrane to continue cardiolipin synthesis. Fourth, magnesium-dependent phosphatidate cytidylyltransferase catalyzes the conversion of PA into CDP-diacylglycerol. Fifth, CDP-diacylglycerol--glycerol-3-phosphate 3-phosphatidyltransferase synthesizes phosphatidylglycerophosphate (PGP). Sixth, phosphatidylglycerophosphatase and protein-tyrosine phosphatase dephosphorylates PGP to form phosphatidylglycerol (PG). Last, cardiolipin synthase catalyzes the synthesis of cardiolipin by transferring a phosphatidyl group from a second CDP-diacylglycerol to PG. It requires a divalent metal cation cofactor.

Reactions:
1. NADH + Dihydroxyacetone phosphate + Hydrogen Ion => NAD + Glycerol 3-phosphate; catalysed by Glycerol-3-phosphate dehydrogenase [NAD(+)], cytoplasmic (Gpdh)
2. Palmityl-CoA + Glycerol 3-phosphate => Coenzyme A + LPA(16:0/0:0); catalysed by BcDNA.GH07066 (mino)
3. Linoleoyl-CoA + LPA(16:0/0:0) => Coenzyme A + PA(16:0/18:2(9Z,12Z)); catalysed by 1-acyl-sn-glycerol-3-phosphate acyltransferase (Agpat1)
4. Transport: PA(16:0/18:2(9Z,12Z)) [Mitochondrial Outer Membrane] => PA(16:0/18:2(9Z,12Z)) [Mitochondrial Inner Membrane]
5. Cytidine triphosphate + PA(16:0/18:2(9Z,12Z)) => CDP-DG(16:0/18:2(9Z,12Z)) + Pyrophosphate; catalysed by Phosphatidate cytidylyltransferase (CdsA-RA); EC 2.7.7.41
6. CDP-DG(16:0/18:2(9Z,12Z)) + Glycerol 3-phosphate => Cytidine monophosphate + PGP(16:0/18:2(9Z,12Z)); catalysed by CDP-diacylglycerol--glycerol-3-phosphate 3-phosphatidyltransferase (PL D); EC 2.7.8.5
7. Water + PGP(16:0/18:2(9Z,12Z)) => PG(16:0/18:2(9Z,12Z)) + Phosphate; catalysed by Phosphatidylglycerophosphatase and protein-tyrosine phosphatase 1 (PTPMT1)
8. PG(16:0/18:2(9Z,12Z)) + CDP-DG(20:4(5Z,8Z,11Z,14Z)/20:4(8Z,11Z,14Z,17Z)) => Cytidine monophosphate + CL(16:0/18:2(9Z,12Z)/20:4(5Z,8Z,11Z,14Z)/20:4(8Z,11Z,14Z,17Z)); catalysed by Probable cardiolipin synthase (CMP-forming) (CLS)

Linked pathways:
Glycolysis via Dihydroxyacetone phosphate

Proteins:
Phosphatidate cytidylyltransferase (CdsA-RA, B6IDT4); BcDNA.GH07066 (mino, Q9Y137); 1-acyl-sn-glycerol-3-phosphate acyltransferase (Agpat1, Q9VYJ4); Glycerol-3-phosphate dehydrogenase [NAD(+)], cytoplasmic (Gpdh, Q9VML0); CDP-diacylglycerol--glycerol-3-phosphate 3-phosphatidyltransferase (PL D, Q9VE36); Phosphatidylglycerophosphatase and protein-tyrosine phosphatase 1 (PTPMT1, Q9VCI6); Probable cardiolipin synthase (CMP-forming) (CLS, Q9VBN4)

Metabolites:
CDP-DG(16:0/18:2(9Z,12Z)); CDP-DG(20:4(5Z,8Z,11Z,14Z)/20:4(8Z,11Z,14Z,17Z)); CL(16:0/18:2(9Z,12Z)/20:4(5Z,8Z,11Z,14Z)/20:4(8Z,11Z,14Z,17Z)); Coenzyme A; Cytidine monophosphate; Cytidine triphosphate; Dihydroxyacetone phosphate; Glycerol 3-phosphate; Hydrogen Ion; LPA(16:0/0:0); Linoleoyl-CoA; NAD; NADH; PA(16:0/18:2(9Z,12Z)); PG(16:0/18:2(9Z,12Z)); PGP(16:0/18:2(9Z,12Z)); Palmityl-CoA; Phosphate; Pyrophosphate; Water